Aminosugar metabolism in Bacteroides uniformis CL03T12C37
Subsystem of AGORA2 Bacteroides uniformis CL03T12C37, a genome-scale metabolic model of Bacteroides uniformis CL03T12C37, version 2.01. It holds 22 reactions and 44 genes.

- N-acetyl-D-galactosamine + ATP => N-Acetyl-D-galactosamine 6-phosphate + ADP + H+ in the cytosol. N-acetylgalactosamine kinase (6-phosphate) (EC 2.7.1.157), no gene assigned.
- N-Acetyl-D-galactosamine 6-phosphate + H2O => Acetate + D-galactosamine-6-phosphate in the cytosol. N-acetylgalactosamine-6-phosphate amidohydrolase (EC 3.5.1.25), no gene assigned.
- D-galactosamine-6-phosphate + H2O => Ammonium + D-Tagatose 6-phosphate in the cytosol. Galactosamine-6-phosphate deaminase, no gene assigned.
- N-acetyl-D-mannosamine 6-phosphate(2-) + H2O + Phosphoenolpyruvate => N-Acetylneuraminate 9-phosphate + phosphate in the cytosol. N-Acetylneuraminate 9-Phosphate Pyruvate-Lyase (Pyruvate-Phosphorylating) (EC 2.5.1.57), encoded by WP_005834007.1.
- N,N-diacetylchitobiose + H2O <=> 2 N-acetyl-D-glucosamine in the cytosol. Hexosaminidase (EC 3.2.1.52), encoded by HMPREF1073_RS12060 or HMPREF1073_RS19650 or HMPREF1073_RS12985 or HMPREF1073_RS00645 or HMPREF1073_RS01705 or HMPREF1073_RS17765 or HMPREF1073_RS12980 or HMPREF1073_RS02485.
- N-acetyl-D-glucosamine <=> N-acetyl-D-mannosamine in the cytosol. N-Acetylglucosamine 2-Epimerase (EC 5.1.3.8), encoded by HMPREF1073_RS15045 or HMPREF1073_RS12825 or WP_005835389.1 or HMPREF1073_RS19615 or HMPREF1073_RS15105.
- N-acetyl-D-mannosamine + H2O + Phosphoenolpyruvate => N-acetylneuraminate + phosphate in the cytosol. N-acetylneuraminate synthase (EC 2.5.1.56, 4.1.3.19), encoded by HMPREF1073_RS08315 or WP_005834007.1.
- N-acetylneuraminate => N-acetyl-D-mannosamine + Pyruvate in the cytosol. N-Acetylneuraminate lyase (EC 4.1.3.3), encoded by (QWU49_RS13995 or HMPREF1073_RS07175) or (HMPREF1073_RS07175 or QWU49_RS13995).
- H2O + UDP-N-acetyl-alpha-D-glucosamine(2-) <=> N-acetyl-D-mannosamine + H+ + UDP in the cytosol. UDP-N-acetyl-D-glucosamine 2-epimerase (Hydrolysis) (EC 3.2.1.183, 5.1.3.14, 5.1.3.7), encoded by HMPREF1073_RS09155 or QWU49_RS12630.
- N-acetylneuraminate + CTP => CMP-N-acetyl-beta-neuraminate(2-) + Diphosphate in the cytosol. CMP Sialic Acid Synthase (EC 2.7.7.43), encoded by HMPREF1073_RS08340 or HMPREF1073_RS08335.
- N-acetyl-D-glucosamine + H2O => Acetate + D-Glucosamine in the cytosol. N-Acetyl-D-glucosamine amidohydrolase, encoded by HMPREF1073_RS19495.
- ATP + D-Glucosamine => ADP + D-Glucosamine 6-phosphate + H+ in the cytosol. Hexokinase (D-Glucosamine:ATP) (EC 2.7.1.1, 2.7.1.8), no gene assigned.
- D-Glucosamine 6-phosphate + H2O => D-Fructose 6-phosphate + Ammonium in the cytosol. Glucosamine-6-Phosphate Deaminase (EC 3.5.99.6), encoded by QWU49_RS18660 or HMPREF1073_RS10985 or WP_005826674.1 or WP_005835260.1 or HMPREF1073_RS01540 or HMPREF1073_RS19205.
- D-Fructose 6-phosphate + L-glutamine => D-Glucosamine 6-phosphate + L-glutamate in the cytosol. Glutamine-Fructose-6-Phosphate Transaminase (EC 2.6.1.16), encoded by 997890.3.1154.peg.
- N-acetyl-D-glucosamine + ATP => N-acetyl-D-glucosamine 6-phosphate(2-) + ADP + H+ in the cytosol. N-Acetylglucosamine Kinase (EC 2.7.1.59), no gene assigned.
- N-acetyl-D-glucosamine 6-phosphate(2-) + H2O => Acetate + D-Glucosamine 6-phosphate in the cytosol. N-Acetylglucosamine-6-Phosphate Deacetylase (EC 3.5.1.25), no gene assigned.
- CDPglucose => CDP-4-dehydro-6-deoxy-D-glucose + H2O in the cytosol. CDPglucose 4,6-hydro-lyase (EC 4.2.1.45), encoded by WP_005833516.1 or HMPREF1073_RS17700.
- UDP-glucosamine <=> UDP-galactosamine in the cytosol. UDPglucosamine 4-epimerase, encoded by QWU49_RS16940 or HMPREF1073_RS06955 or HMPREF1073_RS08200 or WP_005836357.1 or HMPREF1073_RS07055 or WP_005836990.1 or HMPREF1073_RS07030.
- UDP-N-acetyl-alpha-D-glucosamine(2-) <=> UDP-N-acetyl-D-mannosamine in the cytosol. UDP-N-acetylglucosamine 2-epimerase (EC 5.1.3.14), encoded by QWU49_RS12630 or HMPREF1073_RS09155.
- UDP-N-acetyl-alpha-D-glucosamine(2-) <=> UDP-N-acetyl-D-galactosamine(2-) in the cytosol. UDP-N-Acetylglucosamine 4-Epimerase (EC 5.1.3.7), encoded by HMPREF1073_RS08200 or WP_005836357.1 or QWU49_RS16940 or HMPREF1073_RS06955 or HMPREF1073_RS07030 or HMPREF1073_RS07055 or WP_005836990.1.
- (R)-3-Hydroxytetradecanoyl-[acyl-carrier protein] + UDP-N-acetyl-alpha-D-glucosamine(2-) <=> acyl carrier protein + UDP-3-O-(3-hydroxytetradecanoyl)-N-acetylglucosamine in the cytosol. UDP-N-acetylglucosamine acyltransferase (EC 2.3.1.129), encoded by WP_005833833.1 or HMPREF1073_RS19490 or lpxA or HMPREF1073_RS16560.
- Phosphoenolpyruvate + UDP-N-acetyl-alpha-D-glucosamine(2-) <=> phosphate + UDP-N-acetyl-3-O-(1-carboxyvinyl)-D-glucosamine in the cytosol. UDP-N-acetylglucosamine 1-carboxyvinyltransferase (EC 2.5.1.7), encoded by WP_005833020.1 or HMPREF1073_RS01650.